Starch and sucrose metabolism in Corynebacterium diphtheriae (strain ATCC 700971 / NCTC 13129 / Biotype gravis)
Subsystem of Path2Models BMID000000141181, a genome-scale metabolic model of Corynebacterium diphtheriae (strain ATCC 700971 / NCTC 13129 / Biotype gravis). It holds 18 reactions and 17 genes.
The model assigns no subsystems; reactions are grouped by the KEGG pathway of their KEGG reaction, so a group may be only a fragment of its pathway. Arrows are two-way because the pipeline did not curate directions.

- beta-D-fructofuranose 6-phosphate(2-) <=> alpha-D-glucose 6-phosphate(2-) in the intracellular. alpha-D-Glucose 6-phosphate ketol-isomerase (EC 5.3.1.9), encoded by DIP0832.
- alpha-D-glucose 6-phosphate(2-) <=> alpha-D-glucose 1-phosphate(2-) in the intracellular. alpha-D-Glucose 1-phosphate 1,6-phosphomutase (EC 5.4.2.10, 5.4.2.2, 5.4.2.5, 5.4.2.6, 5.4.2.8), encoded by DIP1882.
- H(+) + diphosphate(3-) + UDP-D-glucose(2-) <=> H(+) + UTP (3-) + alpha-D-glucose 1-phosphate(2-) in the intracellular. UTP:alpha-D-glucose-1-phosphate uridylyltransferase (EC 2.7.7.9), encoded by DIP0862.
- H(+) + ATP + alpha-D-glucose 1-phosphate(2-) <=> diphosphate(3-) + ADP-D-glucose in the intracellular. ATP:alpha-D-glucose-1-phosphate adenylyltransferase (EC 2.7.7.27), encoded by DIP0992.
- linear maltodextrin + ADP <=> ADP-D-glucose + linear maltodextrin in the intracellular. ADP-glucose:1,4-alpha-D-glucan 4-alpha-D-glucosyltransferase (EC 2.4.1.21), encoded by DIP0991.
- linear maltodextrin <=> starch in the intracellular. 1,4-alpha-D-Glucan:1,4-alpha-D-glucan 6-alpha-D-(1,4-alpha-D-glucano)-transferase (EC 2.4.1.18), encoded by DIP1065.
- linear maltodextrin + alpha-D-glucose 1-phosphate(2-) <=> starch + phosphate in the intracellular. 1,4-alpha-D-Glucan:orthophosphate alpha-D-glucosyltransferase (EC 2.4.1.1), encoded by DIP1552.
- alpha,alpha-trehalose <=> starch in the intracellular. R09995, encoded by DIP1572.
- maltose <=> D-glucopyranose + linear maltodextrin in the intracellular. 1,4-alpha-D-Glucan:1,4-alpha-D-glucan 4-alpha-D-glycosyltransferase (EC 2.4.1.25), encoded by DIP1726 or DIP0532.
- linear maltodextrin + phosphate <=> alpha-maltose 1-phosphate + linear maltodextrin in the intracellular. alpha-maltose 1-phosphate:(1->4)-alpha-D-glucan 4-alpha-D-maltosyltransferase (EC 2.4.99.16), encoded by DIP1066.
- H(+) + alpha-D-glucose 6-phosphate(2-) + ADP <=> ATP + alpha-D-glucose in the intracellular. ATP:alpha-D-glucose 6-phosphotransferase (EC 2.7.1.1, 2.7.1.2), encoded by DIP1619 or DIP1404.
- sucrose + H2O <=> beta-D-fructofuranose + alpha-D-glucose in the intracellular. sucrose alpha-glucohydrolase (EC 3.2.1.20, 3.2.1.21, 3.2.1.22, 3.2.1.26, 3.2.1.48), encoded by DIP0532 or DIP0989.
- maltose + H2O <=> 2 alpha-D-glucose in the intracellular. maltose glucohydrolase (EC 3.2.1.20), encoded by DIP0532 or DIP1726.
- H2O + alpha-D-glucose 6-phosphate(2-) <=> phosphate + alpha-D-glucose in the intracellular. alpha-D-Glucose 6-phosphate phosphohydrolase (EC 3.1.3.9), encoded by DIP1404 or DIP1619.
- H2O + Sucrose 6-phosphate <=> beta-D-fructofuranose + alpha-D-glucose 6-phosphate(2-) in the intracellular. Sucrose 6-phosphate fructohydrolase (EC 3.2.1.26, 3.2.1.-), encoded by DIP0989.
- H(+) + UDP + alpha,alpha-trehalose 6-phosphate(2-) <=> alpha-D-glucose 6-phosphate(2-) + UDP-D-glucose(2-) in the intracellular. UDPglucose:D-glucose-6-phosphate 1-alpha-D-glucosyltransferase (EC 2.4.1.15), encoded by DIP1966.
- H2O + UDP-D-glucose(2-) + 2 NAD(+) <=> 3 H(+) + 2 NADH(2-) + UDP-alpha-D-glucuronate(3-) in the intracellular. UDP-glucose:NAD+ 6-oxidoreductase (EC 1.1.1.22), encoded by DIP2141.
- H2O + alpha,alpha-trehalose 6-phosphate(2-) <=> alpha,alpha-trehalose + phosphate in the intracellular. Trehalose-6-phosphate phosphohydrolase (EC 3.1.3.12), encoded by DIP1968.